Pathway: 2-Oxocarboxylic acid metabolism - Pseudoalteromonas piscicida
KEGG pathway ppis01210
Organism: Pseudoalteromonas piscicida (Prokaryotes > Bacteria > other Gammaproteobacteria > Pseudoalteromonas)
Projected from a reference pathway through KEGG orthologs, so not all of it need apply to this organism.
Class: Pathway map

2-Oxocarboxylic acids, also called 2-oxo acids and alpha-keto acids, are the most elementary set of metabolites that includes pyruvate (2-oxopropanoate), 2-oxobutanoate, oxaloacetate (2-oxosuccinate) and 2-oxoglutarate. This diagram illustrates the architecture of chain extension and modification reaction modules for 2-oxocarboxylic acids. The chain extension module RM001 is a tricarboxylic pathway where acetyl-CoA derived carbon is used to extend the chain length by one. The chain modification modules RM002 (including RM032) and RM033, together with a reductive amination step (RC00006 or RC00036), generate basic and branched-chain amino acids, respectively. The modification module RM030 is used in the biosynthesis of glucosinolates, a class of plant secondary metabolites, for conversion to oxime followed by addition of thio-glucose moiety. Furthermore, the chain extension from 2-oxoadipate to 2-oxosuberate is followed by coenzyme B biosynthesis in methonogenic archaea.

Valine/isoleucine biosynthesis, pyruvate => valine / 2-oxobutanoate => isoleucine (module M00019, complete in this genome):
(1) Pyruvate => (S)-2-Acetolactate. (S)-2-Acetolactate + CO2 <=> 2 Pyruvate (R00226, EC 2.2.1.6). Catalysed by acetolactate synthase I/II/III large subunit: B1L02_01290, ilvB (B1L02_20565); acetolactate synthase I/III small subunit: B1L02_20570; acetolactate synthase II small subunit: B1L02_01295.
(2) (S)-2-Acetolactate <=> 3-Hydroxy-3-methyl-2-oxobutanoic acid (R05071, EC 1.1.1.86). Catalysed by ketol-acid reductoisomerase: B1L02_06255.
(3) 3-Hydroxy-3-methyl-2-oxobutanoic acid => (R)-2,3-Dihydroxy-3-methylbutanoate. (R)-2,3-Dihydroxy-3-methylbutanoate + NADP+ <=> 3-Hydroxy-3-methyl-2-oxobutanoic acid + NADPH + H+ (R04440, EC 1.1.1.86). Catalysed by ketol-acid reductoisomerase: B1L02_06255.
  Alternative to steps 2-3: (S)-2-Acetolactate => (R)-2,3-Dihydroxy-3-methylbutanoate. (R)-2,3-Dihydroxy-3-methylbutanoate + NADP+ <=> (S)-2-Acetolactate + NADPH + H+ (R04439, EC 1.1.1.86). Catalysed by ketol-acid reductoisomerase: B1L02_06255.
(4) (R)-2,3-Dihydroxy-3-methylbutanoate => 3-Methyl-2-oxobutanoic acid. (R)-2,3-Dihydroxy-3-methylbutanoate <=> 3-Methyl-2-oxobutanoic acid + H2O (R04441, EC 4.2.1.9). Catalysed by dihydroxy-acid dehydratase: B1L02_01305.
(5) 3-Methyl-2-oxobutanoic acid <=> L-Valine. L-Valine + 2-Oxoglutarate <=> 3-Methyl-2-oxobutanoic acid + L-Glutamate (R01214, EC 2.6.1.42). Catalysed by branched-chain amino acid aminotransferase: B1L02_01300.
(6) New starting compound: 2-Oxobutanoate => (S)-2-Aceto-2-hydroxybutanoate. Pyruvate + 2-Oxobutanoate <=> (S)-2-Aceto-2-hydroxybutanoate + CO2 (R08648, EC 2.2.1.6). Catalysed by acetolactate synthase I/II/III large subunit: B1L02_01290, ilvB; acetolactate synthase I/III small subunit: B1L02_20570; acetolactate synthase II small subunit: B1L02_01295.
(7) (S)-2-Aceto-2-hydroxybutanoate <=> (R)-3-Hydroxy-3-methyl-2-oxopentanoate (R05069, EC 1.1.1.86). Catalysed by ketol-acid reductoisomerase: B1L02_06255.
(8) (R)-3-Hydroxy-3-methyl-2-oxopentanoate => (R)-2,3-Dihydroxy-3-methylpentanoate. (R)-2,3-Dihydroxy-3-methylpentanoate + NADP+ <=> (R)-3-Hydroxy-3-methyl-2-oxopentanoate + NADPH + H+ (R05068, EC 1.1.1.86). Catalysed by ketol-acid reductoisomerase: B1L02_06255.
(9) (R)-2,3-Dihydroxy-3-methylpentanoate => (S)-3-Methyl-2-oxopentanoic acid. (R)-2,3-Dihydroxy-3-methylpentanoate <=> (S)-3-Methyl-2-oxopentanoic acid + H2O (R05070, EC 4.2.1.9). Catalysed by dihydroxy-acid dehydratase: B1L02_01305.
(10) (S)-3-Methyl-2-oxopentanoic acid <=> L-Isoleucine. L-Isoleucine + 2-Oxoglutarate <=> (S)-3-Methyl-2-oxopentanoic acid + L-Glutamate (R02199, EC 2.6.1.42). Catalysed by branched-chain amino acid aminotransferase: B1L02_01300.

Citrate cycle, first carbon oxidation, oxaloacetate => 2-oxoglutarate (module M00010, complete in this genome):
(1) Oxaloacetate + Acetyl-CoA => Citrate. Citrate + CoA <=> Acetyl-CoA + H2O + Oxaloacetate (R00351, EC 2.3.3.1, 2.3.3.5). Catalysed by citrate synthase: B1L02_07645; 2-methylcitrate synthase: B1L02_22035.
(2) Citrate => Isocitrate. Citrate <=> cis-Aconitate + H2O (R01325, EC 4.2.1.3). Catalysed by aconitate hydratase 2 / 2-methylisocitrate dehydratase: acnB (B1L02_00735); aconitate hydratase A / 2-methylisocitrate dehydratase: acnA (B1L02_01495). Then: Isocitrate <=> cis-Aconitate + H2O (R01900, EC 4.2.1.3). Catalysed by aconitate hydratase 2 / 2-methylisocitrate dehydratase: acnB; aconitate hydratase A / 2-methylisocitrate dehydratase: acnA. Alternatively: Citrate <=> Isocitrate (R01324, EC 4.2.1.3). Catalysed by aconitate hydratase 2 / 2-methylisocitrate dehydratase: acnB; aconitate hydratase A / 2-methylisocitrate dehydratase: acnA.
(3) Isocitrate => 2-Oxoglutarate. Isocitrate + NADP+ <=> Oxalosuccinate + NADPH + H+ (R01899, EC 1.1.1.42). Catalysed by isocitrate dehydrogenase: B1L02_09125. Then: Oxalosuccinate <=> 2-Oxoglutarate + CO2 (R00268, EC 1.1.1.42). Catalysed by isocitrate dehydrogenase: B1L02_09125. Alternatively: Isocitrate + NADP+ <=> 2-Oxoglutarate + CO2 + NADPH + H+ (R00267, EC 1.1.1.42). Catalysed by isocitrate dehydrogenase: B1L02_09125. Alternatively: Isocitrate + NAD+ <=> 2-Oxoglutarate + CO2 + NADH + H+ (R00709, EC 1.1.1.41). Catalysed by isocitrate dehydrogenase (NAD+): B1L02_20555.

Leucine biosynthesis, 2-oxoisovalerate => 2-oxoisocaproate (module M00432, complete in this genome):
(1) 3-Methyl-2-oxobutanoic acid + Acetyl-CoA => alpha-Isopropylmalate. alpha-Isopropylmalate + CoA <=> Acetyl-CoA + 3-Methyl-2-oxobutanoic acid + H2O (R01213, EC 2.3.3.13). Catalysed by 2-isopropylmalate synthase: B1L02_00620.
(2) alpha-Isopropylmalate => (2R,3S)-3-Isopropylmalate. alpha-Isopropylmalate <=> 2-Isopropylmaleate + H2O (R03968, EC 4.2.1.33). Catalysed by 3-isopropylmalate/(R)-2-methylmalate dehydratase large subunit: leuC (B1L02_00630); 3-isopropylmalate/(R)-2-methylmalate dehydratase small subunit: leuD (B1L02_00635). Then: (2R,3S)-3-Isopropylmalate <=> 2-Isopropylmaleate + H2O (R04001, EC 4.2.1.33). Catalysed by 3-isopropylmalate/(R)-2-methylmalate dehydratase large subunit: leuC; 3-isopropylmalate/(R)-2-methylmalate dehydratase small subunit: leuD.
(3) (2R,3S)-3-Isopropylmalate => 4-Methyl-2-oxopentanoate. (2R,3S)-3-Isopropylmalate + NAD+ <=> (2S)-2-Isopropyl-3-oxosuccinate + NADH + H+ (R04426, EC 1.1.1.85). Catalysed by 3-isopropylmalate dehydrogenase: leuB (B1L02_00625). Then: 4-Methyl-2-oxopentanoate + CO2 <=> (2S)-2-Isopropyl-3-oxosuccinate (R01652). Non-enzymatic.

Ornithine biosynthesis, glutamate => ornithine (module M00028, partly present):
(1) L-Glutamate => N-Acetyl-L-glutamate. Acetyl-CoA + L-Glutamate <=> CoA + N-Acetyl-L-glutamate (R00259, EC 2.3.1.1). Catalysed by argininosuccinate lyase / amino-acid N-acetyltransferase: argH (B1L02_16410).
(2) N-Acetyl-L-glutamate => N-Acetyl-L-glutamate 5-phosphate. ATP + N-Acetyl-L-glutamate <=> ADP + N-Acetyl-L-glutamate 5-phosphate (R02649, EC 2.7.2.8). Catalysed by acetylglutamate kinase: argB (B1L02_16425).
(3) N-Acetyl-L-glutamate 5-phosphate => N-Acetyl-L-glutamate 5-semialdehyde. N-Acetyl-L-glutamate 5-semialdehyde + Orthophosphate + NADP+ <=> N-Acetyl-L-glutamate 5-phosphate + NADPH + H+ (R03443, EC 1.2.1.38). Catalysed by N-acetyl-gamma-glutamyl-phosphate reductase: B1L02_16430.
(4) N-Acetyl-L-glutamate 5-semialdehyde => N-Acetylornithine. N-Acetylornithine + 2-Oxoglutarate <=> N-Acetyl-L-glutamate 5-semialdehyde + L-Glutamate (R02283, EC 2.6.1.11). Catalysed by acetylornithine/N-succinyldiaminopimelate aminotransferase: B1L02_15505, B1L02_20100.
(5) N-Acetylornithine => L-Ornithine. Reaction R00669 or R02282. No gene is listed for this step.

Ectoine biosynthesis, aspartate => ectoine (module M00033, partly present):
(1) L-Aspartate => 4-Phospho-L-aspartate. ATP + L-Aspartate <=> ADP + 4-Phospho-L-aspartate (R00480, EC 2.7.2.4). Catalysed by aspartate kinase: B1L02_04010, B1L02_09490.
(2) 4-Phospho-L-aspartate => L-Aspartate 4-semialdehyde. L-Aspartate 4-semialdehyde + Orthophosphate + NADP+ <=> 4-Phospho-L-aspartate + NADPH + H+ (R02291, EC 1.2.1.11). Catalysed by aspartate-semialdehyde dehydrogenase: B1L02_11360, asd (B1L02_20600).
(3) L-Aspartate 4-semialdehyde => L-2,4-Diaminobutanoate. L-Glutamate + L-Aspartate 4-semialdehyde <=> 2-Oxoglutarate + L-2,4-Diaminobutanoate (R06977, EC 2.6.1.76). Catalysed by diaminobutyrate-2-oxoglutarate transaminase: B1L02_23370.
(4) L-2,4-Diaminobutanoate => N(gamma)-Acetyldiaminobutyrate. Reaction R06978. No gene is listed for this step.
(5) N(gamma)-Acetyldiaminobutyrate => Ectoine. Reaction R06979. No gene is listed for this step.

Isoleucine biosynthesis, pyruvate => 2-oxobutanoate (module M00535, partly present):
(1) Pyruvate => (R)-2-Methylmalate. Reaction R07399. No gene is listed for this step.
(2) (R)-2-Methylmalate => 2-Methylmaleate. (R)-2-Methylmalate <=> 2-Methylmaleate + H2O (R03896, EC 4.2.1.35). Catalysed by 3-isopropylmalate/(R)-2-methylmalate dehydratase large subunit: leuC; 3-isopropylmalate/(R)-2-methylmalate dehydratase small subunit: leuD.
(3) 2-Methylmaleate => D-erythro-3-Methylmalate. 2-Methylmaleate + H2O <=> D-erythro-3-Methylmalate (R03898, EC 4.2.1.35). Catalysed by 3-isopropylmalate/(R)-2-methylmalate dehydratase large subunit: leuC; 3-isopropylmalate/(R)-2-methylmalate dehydratase small subunit: leuD.
(4) D-erythro-3-Methylmalate => 2-Oxobutanoate. 2-Oxobutanoate + CO2 + NADH + H+ <=> D-erythro-3-Methylmalate + NAD+ (R00994, EC 1.1.1.85). Catalysed by 3-isopropylmalate dehydrogenase: leuB.

Further reactions:
  2-Oxoglutarate <=> L-Glutamate. L-Alanine + 2-Oxoglutarate <=> Pyruvate + L-Glutamate (R00258, EC 2.6.1.2). Catalysed by alanine-synthesizing transaminase: B1L02_07285.
  Links 2-Oxoglutarate + L-Phenylalanine and L-Glutamate + Phenylpyruvate. L-Phenylalanine + 2-Oxoglutarate <=> Phenylpyruvate + L-Glutamate (R00694, EC 2.6.1.1). Catalysed by aspartate aminotransferase: B1L02_05100.
  Links 2-Oxoglutarate + L-Tyrosine and L-Glutamate + 3-(4-Hydroxyphenyl)pyruvate. L-Tyrosine + 2-Oxoglutarate <=> 3-(4-Hydroxyphenyl)pyruvate + L-Glutamate (R00734, EC 2.6.1.1). Catalysed by aspartate aminotransferase: B1L02_05100.
  2-Oxoglutarate => Succinyl-CoA. 2-Oxoglutarate + CoA + NAD+ <=> Succinyl-CoA + CO2 + NADH + H+ (R08549, EC 1.2.1.105). Catalysed by 2-oxoglutarate dehydrogenase E1 component: B1L02_07670; dihydrolipoyl dehydrogenase: lpdA (B1L02_13575), B1L02_21230; 2-oxoglutarate dehydrogenase E2 component (dihydrolipoamide succinyltransferase): B1L02_07675.
  2-Oxoadipate => Glutaryl-CoA. 2-Oxoadipate + CoA + NAD+ <=> Glutaryl-CoA + CO2 + NADH + H+ (R01933, EC 1.2.1.-). Catalysed by dihydrolipoyl dehydrogenase: lpdA, B1L02_21230; 2-oxoglutarate dehydrogenase E2 component (dihydrolipoamide succinyltransferase): B1L02_07675.
  Pyruvate => Acetyl-CoA. Pyruvate + CoA + NAD+ <=> Acetyl-CoA + CO2 + NADH + H+ (R00209, EC 1.2.1.104). Catalysed by pyruvate dehydrogenase E1 component: aceE (B1L02_13585); dihydrolipoyl dehydrogenase: lpdA, B1L02_21230; pyruvate dehydrogenase E2 component (dihydrolipoyllysine-residue acetyltransferase): aceF (B1L02_13580).
  3-Methyl-2-oxobutanoic acid => 2-Methylpropanoyl-CoA. 3-Methyl-2-oxobutanoic acid + CoA + NAD+ <=> 2-Methylpropanoyl-CoA + CO2 + NADH + H+ (R01210, EC 1.2.1.25). Catalysed by 2-oxoisovalerate dehydrogenase E1 component subunit alpha: B1L02_08685; 2-oxoisovalerate dehydrogenase E1 component subunit beta: B1L02_08680; dihydrolipoyl dehydrogenase: lpdA, B1L02_21230; 2-oxoisovalerate dehydrogenase E2 component (dihydrolipoyl transacylase): B1L02_08675.
  2-Oxobutanoate <=> (S)-2-Aminobutanoate. (S)-2-Aminobutanoate + 2-Oxoglutarate <=> 2-Oxobutanoate + L-Glutamate (R10991, EC 2.6.1.42). Catalysed by branched-chain amino acid aminotransferase: B1L02_01300.
  (S)-3-Methyl-2-oxopentanoic acid => (S)-2-Methylbutanoyl-CoA. (S)-3-Methyl-2-oxopentanoic acid + CoA + NAD+ <=> (S)-2-Methylbutanoyl-CoA + CO2 + NADH + H+ (R03171, EC 1.2.1.25). Catalysed by 2-oxoisovalerate dehydrogenase E1 component subunit alpha: B1L02_08685; 2-oxoisovalerate dehydrogenase E1 component subunit beta: B1L02_08680; dihydrolipoyl dehydrogenase: lpdA, B1L02_21230; 2-oxoisovalerate dehydrogenase E2 component (dihydrolipoyl transacylase): B1L02_08675.
  Oxaloacetate <=> L-Aspartate. L-Aspartate + 2-Oxoglutarate <=> Oxaloacetate + L-Glutamate (R00355, EC 2.6.1.1). Catalysed by aspartate aminotransferase: B1L02_05100.
  alpha-Isopropylmalate => (2R,3S)-3-Isopropylmalate. (2R,3S)-3-Isopropylmalate <=> alpha-Isopropylmalate (R10170, EC 4.2.1.33). Catalysed by 3-isopropylmalate/(R)-2-methylmalate dehydratase large subunit: leuC; 3-isopropylmalate/(R)-2-methylmalate dehydratase small subunit: leuD.
  (2R,3S)-3-Isopropylmalate => 4-Methyl-2-oxopentanoate. (2R,3S)-3-Isopropylmalate + NAD+ <=> 4-Methyl-2-oxopentanoate + CO2 + NADH + H+ (R10052, EC 1.1.1.85). Catalysed by 3-isopropylmalate dehydrogenase: leuB.
  4-Methyl-2-oxopentanoate <=> L-Leucine. L-Leucine + 2-Oxoglutarate <=> 4-Methyl-2-oxopentanoate + L-Glutamate (R01090, EC 2.6.1.42). Catalysed by branched-chain amino acid aminotransferase: B1L02_01300.
  4-Methyl-2-oxopentanoate => 3-Methylbutanoyl-CoA. 4-Methyl-2-oxopentanoate + CoA + NAD+ <=> 3-Methylbutanoyl-CoA + CO2 + NADH + H+ (R01651, EC 1.2.1.25). Catalysed by 2-oxoisovalerate dehydrogenase E1 component subunit alpha: B1L02_08685; 2-oxoisovalerate dehydrogenase E1 component subunit beta: B1L02_08680; dihydrolipoyl dehydrogenase: lpdA, B1L02_21230; 2-oxoisovalerate dehydrogenase E2 component (dihydrolipoyl transacylase): B1L02_08675.
  2-(2'-Methylthio)ethylmalic acid <=> 3-(2'-Methylthio)ethylmalic acid (R08620, EC 4.2.1.170). Catalysed by 3-isopropylmalate/(R)-2-methylmalate dehydratase large subunit: leuC.
  Links 2-Oxo-5-methylthiopentanoic acid and Homomethionine. 2-Oxo-5-methylthiopentanoic acid + L-Amino acid <=> Homomethionine + 2-Oxo acid (R08622, EC 2.6.1.-). Catalysed by branched-chain amino acid aminotransferase: B1L02_01300.
  2-(3'-Methylthio)propylmalic acid <=> 3-(3'-Methylthio)propylmalic acid (R08624, EC 4.2.1.170). Catalysed by 3-isopropylmalate/(R)-2-methylmalate dehydratase large subunit: leuC.
  Links 2-Oxo-6-methylthiohexanoic acid and Dihomomethionine. 2-Oxo-6-methylthiohexanoic acid + L-Amino acid <=> Dihomomethionine + 2-Oxo acid (R08626, EC 2.6.1.-). Catalysed by branched-chain amino acid aminotransferase: B1L02_01300.
  2-(4'-Methylthio)butylmalic acid <=> 3-(4'-Methylthio)butylmalic acid (R08628, EC 4.2.1.170). Catalysed by 3-isopropylmalate/(R)-2-methylmalate dehydratase large subunit: leuC.
  2-(5'-Methylthio)pentylmalic acid <=> 3-(5'-Methylthio)pentylmalic acid (R08634, EC 4.2.1.170). Catalysed by 3-isopropylmalate/(R)-2-methylmalate dehydratase large subunit: leuC.
  2-(6'-Methylthio)hexylmalic acid <=> 3-(6'-Methylthio)hexylmalic acid (R08641, EC 4.2.1.170). Catalysed by 3-isopropylmalate/(R)-2-methylmalate dehydratase large subunit: leuC.
  2-(7'-Methylthio)heptylmalic acid <=> 3-(7'-Methylthio)heptylmalic acid (R08645, EC 4.2.1.170). Catalysed by 3-isopropylmalate/(R)-2-methylmalate dehydratase large subunit: leuC.

Modules complete in this genome:
  Valine/isoleucine biosynthesis, pyruvate => valine / 2-oxobutanoate => isoleucine (M00019)
  Citrate cycle, first carbon oxidation, oxaloacetate => 2-oxoglutarate (M00010)
  Citrate cycle, second carbon oxidation, 2-oxoglutarate => oxaloacetate (M00011)
  Leucine biosynthesis, 2-oxoisovalerate => 2-oxoisocaproate (M00432)
  Pyruvate oxidation, pyruvate => acetyl-CoA (M00307)
